Tryptophan metabolism in Prevotella buccae ATCC 33574
Subsystem of AGORA 1.03 Prevotella buccae ATCC 33574, a genome-scale metabolic model of Prevotella buccae ATCC 33574. It holds 9 reactions and 8 genes.

- chorismate + L-glutamine -> anthranilate + L-glutamate(1-) + H+ + pyruvate in the cytosol. anthranilate synthase (EC 4.1.3.27), encoded by 873513.3.peg.1898 or 873513.3.peg.1917.
- anthranilate + 5-Phospho-alpha-D-ribose 1-diphosphate -> Diphosphate + N-(5-Phospho-D-ribosyl)anthranilate in the cytosol. anthranilate phosphoribosyltransferase (EC 2.4.2.18), encoded by 873513.3.peg.1922.
- N-(5-Phospho-D-ribosyl)anthranilate <-> 1-(2-Carboxyphenylamino)-1-deoxy-D-ribulose 5-phosphate in the cytosol. phosphoribosylanthranilate isomerase (EC 5.3.1.24), encoded by 873513.3.peg.1920.
- 1-(2-Carboxyphenylamino)-1-deoxy-D-ribulose 5-phosphate + H+ -> C-(3-Indolyl)-glycerol 3-phosphate + CO2 + H2O in the cytosol. indole-3-glycerol-phosphate synthase (EC 4.1.1.48), encoded by 873513.3.peg.1921.
- C-(3-Indolyl)-glycerol 3-phosphate + L-serine -> Glyceraldehyde 3-phosphate + H2O + L-tryptophan in the cytosol. tryptophan synthase (indoleglycerol phosphate) (EC 4.2.1.20), encoded by 873513.3.peg.1918 or 873513.3.peg.1919.
- 2-Oxoglutarate + L-tryptophan <-> L-glutamate(1-) + Indolepyruvate in the cytosol. tryptophan transaminase (EC 2.6.1.27), encoded by 873513.3.peg.1344.
- C-(3-Indolyl)-glycerol 3-phosphate -> Glyceraldehyde 3-phosphate + Indole in the cytosol. tryptophan synthase (indoleglycerol phosphate) (EC 4.1.2.8, 4.2.1.20), encoded by 873513.3.peg.1918 or 873513.3.peg.1919.
- Indole + L-serine -> H2O + L-tryptophan in the cytosol. tryptophan synthase (indole) (EC 4.2.1.122, 4.2.1.20), encoded by 873513.3.peg.1918 or 873513.3.peg.1919.
- chorismate + Ammonium -> anthranilate + H2O + H+ + pyruvate in the cytosol. anthranilate synthase 2 (EC 4.1.3.27), encoded by 873513.3.peg.1898 or 873513.3.peg.1917.